One subsystem of gln_o2 (SBRG/MetPath), a genome-scale metabolic model of Escherichia coli str. K-12 substr. MG1655: 9 reactions and 12 genes.

reaction | equation | compartment | EC | gene rule | PMID
Alanine racemase | L-Alanine <=> D-Alanine | cytosol | 5.1.1.1 | dadX or alr | -
D-Amino acid dehydrogenase | D-Alanine + FAD + H2O => FADH2 + Ammonium + Pyruvate | cytosol | 1.4.99.1 | dadA | -
L-alanine transaminase | 2-Oxoglutarate + L-Alanine <=> L-Glutamate + Pyruvate | cytosol | 2.6.1.2 | alaA or alaC | -
Aspartate transaminase | 2-Oxoglutarate + L-Aspartate <=> L-Glutamate + Oxaloacetate | cytosol | 2.6.1.1 | aspC | -
L-asparaginase | L-Asparagine + H2O => L-Aspartate + Ammonium | periplasm | 3.5.1.1, 3.5.1.38, 3.5.5.4 | ansB | -
L-asparaginase | L-Asparagine + H2O => L-Aspartate + Ammonium | cytosol | 3.5.1.1, 3.5.1.38, 3.5.5.4 | ansA or iaaA | -
Asparagine synthase (glutamine-hydrolysing) | L-Aspartate + ATP + L-Glutamine + H2O => AMP + L-Asparagine + L-Glutamate + H+ + Diphosphate | cytosol | 6.3.5.4 | asnB | -
Asparagine synthetase | L-Aspartate + ATP + Ammonium => AMP + L-Asparagine + H+ + Diphosphate | cytosol | 6.3.1.1, 6.3.5.4 | asnA | -
L-aspartase | L-Aspartate => Fumarate + Ammonium | cytosol | 4.3.1.1 | aspA | -

Subsystem: Alanine and Aspartate Metabolism